Pentose phosphate pathway in Helicobacter pylori Hp H 24b
Subsystem of AGORA2 Helicobacter pylori Hp H 24b, a genome-scale metabolic model of Helicobacter pylori Hp H 24b, version 2.01. It holds 19 reactions and 14 genes.
Reactions are grouped by the subsystem they have in other AGORA2 strains.

- D-Arabinose <=> D-ribulose in the cytoplasm. arabinose isomerase (EC 5.3.1.3), no gene assigned.
- ATP + D-ribulose <=> ADP + H+ + D-ribulose 5-phosphate(2-) in the cytoplasm. D-ribulokinase (reversible) (EC 2.7.1.16, 2.7.1.47), no gene assigned.
- D-ribulose 5-phosphate(2-) <=> D-xylulose 5-phosphate(2-) in the cytoplasm. Ribulose 5-Phosphate 3-Epimerase (EC 5.1.3.1), encoded by AYS76_RS07250 or WP_000861425.1.
- H+ + Thiamine diphosphate + D-xylulose 5-phosphate(2-) <=> alpha,beta-Dihydroxyethyl-ThDP + Glyceraldehyde 3-phosphate in the cytoplasm. D-xylulose-5-phosphate:thiamin diphosphate glycolaldehydetransferase, encoded by WP_001879099.1.
- Glyceraldehyde 3-phosphate + Sedoheptulose 7-phosphate <=> D-Erythrose 4-phosphate + D-Fructose 6-phosphate in the cytoplasm. Transaldolase (EC 2.2.1.2), encoded by 992094.3.1580_41.peg.
- Sedoheptulose 1,7-bisphosphate <=> Dihydroxyacetone phosphate + D-Erythrose 4-phosphate in the cytoplasm. Sedoheptulose 1,7-bisphosphate D-glyceraldehyde-3-phosphate-lyase (EC 4.1.2.13), encoded by AYS76_RS01245.
- D-Erythrose 4-phosphate + D-xylulose 5-phosphate(2-) <=> D-Fructose 6-phosphate + Glyceraldehyde 3-phosphate in the cytoplasm. Transketolase (EC 2.2.1.1), encoded by 992094.3.444_42.peg.
- alpha-D-Ribose 5-phosphate + D-xylulose 5-phosphate(2-) <=> Glyceraldehyde 3-phosphate + Sedoheptulose 7-phosphate in the cytoplasm. Transketolase (EC 2.2.1.1), encoded by 992094.3.444_42.peg.
- beta-D-glucose 6-phosphate + NADP+ <=> 6-phospho-D-glucono-1,5-lactone + H+ + NADPH in the cytoplasm. beta-D-Glucose-6-phosphateNADP+ 1-oxoreductase (EC 1.1.1.49), encoded by 992094.3.572_46.peg.
- D-Glucose 6-phosphate + NADP+ <=> 6-phospho-D-glucono-1,5-lactone + H+ + NADPH in the cytoplasm. Glucose 6-Phosphate Dehydrogenase (EC 1.1.1.363, 1.1.1.49), encoded by 992094.3.572_46.peg.
- 6-phospho-D-glucono-1,5-lactone + H2O => 6-Phospho-D-gluconate + H+ in the cytoplasm. 6-Phosphogluconolactonase (EC 3.1.1.31), encoded by 992094.3.571_31.peg.
- 6-Phospho-D-gluconate => 2-Dehydro-3-deoxy-D-gluconate 6-phosphate + H2O in the cytoplasm. 6-phosphogluconate dehydratase (EC 4.2.1.12), encoded by 992094.3.573_2.peg.
- 2-Dehydro-3-deoxy-D-gluconate 6-phosphate => Glyceraldehyde 3-phosphate + Pyruvate in the cytoplasm. 2-dehydro-3-deoxy-phosphogluconate aldolase (EC 4.1.2.14), no gene assigned.
- D-glucose [periplasm] + H2O [periplasm] + Ubiquinone-8 [cytoplasm] => D-gluconate [periplasm] + H+ [periplasm] + Ubiquinol-8 [cytoplasm]. Glucose dehydrogenase (ubiquinone-8 as acceptor), periplasmatic, no gene assigned.
- ATP + D-gluconate => 6-Phospho-D-gluconate + ADP + H+ in the cytoplasm. gluconokinase (EC 2.7.1.12), no gene assigned.
- Sedoheptulose + ATP <=> Sedoheptulose 1-phosphate + ADP + H+ in the cytoplasm. ATP:Sedoheptulose 1-Phosphotransferase (EC 2.7.1.3), encoded by WP_033590622.1.
- alpha-D-Ribose 1-phosphate <=> alpha-D-Ribose 5-phosphate in the cytoplasm. Phosphopentomutase (EC 5.4.2.-, 5.4.2.2, 5.4.2.7), encoded by AYS76_RS06175 or WP_001172174.1.
- ATP + alpha-D-Ribose 5-phosphate <=> AMP + H+ + 5-Phospho-alpha-D-ribose 1-diphosphate in the cytoplasm. Phosphoribosylpyrophosphate Synthetase (EC 2.7.6.1), encoded by AYS76_RS04425 or WP_001879206.1.
- 2-Deoxy-D-ribose 1-phosphate <=> 2-deoxy-D-ribose 5-phosphate(2-) in the cytoplasm. 2-Deoxy-D-Ribose 1-Phosphate 1, 5-Phosphomutase Ec:5.4.2.7, encoded by WP_001172174.1 or AYS76_RS06175.